One subsystem of AGORA2 Salmonella enterica subsp enterica serovar Newport str CVM 19593, a genome-scale metabolic model of Salmonella enterica subsp enterica serovar Newport str CVM 19593, version 2.01: 3 reactions and 8 genes.

1. 3-Sulfoalanine Carboxy-Lyase, EC 4.1.1.15, 4.1.1.29
   L-cysteate(1-) + H+ => CO2 + Taurine  (cytosol)
   Genes: WP_000978691.1 or WP_001278580.1

2. L-arginine:taurine amidinotransferase
   L-arginine + Taurine <=> Ornithine + Taurocyamine  (cytosol)
   Genes: WP_001072436.1 or WP_000130175.1 or SEEN593_RS43015 or SEEN593_RS26050 or SEEN593_RS35955

3. Hypotaurine:NAD+ Oxidoreductase
   H2O + Hypotaurine + NAD+ <=> H+ + NADH + Taurine  (cytosol)
   Genes: WP_000160773.1

Genes: WP_000978691.1, WP_001278580.1, WP_001072436.1, WP_000130175.1, SEEN593_RS43015, SEEN593_RS26050, SEEN593_RS35955, WP_000160773.1

Subsystem: Taurine and hypotaurine metabolism